Valine, leucine and isoleucine biosynthesis in Agathobacter rectalis DSM 17629
Subsystem of 657318.4 (emmamglass/PATHGENN), a genome-scale metabolic model of Agathobacter rectalis DSM 17629. It holds 18 reactions and 14 genes.
The model file names no subsystems; reactions are grouped by the subsystem or pathway that their identifiers have in BiGG, VMH, KEGG or MetaCyc, so a group may be only a fragment of its pathway.
Gene identifiers with a prefix, such as lrn:CMV25_06685, appear to be sequence matches in KEGG and can belong to other species.

- L-Valine + Pyruvate ⇌ 3-Methyl-2-oxobutanoate + L-Alanine in the cytosol. Valine--Pyruvate Aminotransferase (EC 2.6.1.66), encoded by lrn:CMV25_06685 or ere:EUBREC_1366.
- Acetyl-CoA + H2O + 3-Methyl-2-oxobutanoate → 2-Isopropylmalate + CoA + H+ in the cytosol. 2-Isopropylmalate Synthase (EC 2.3.3.13, 4.1.3.12), encoded by rim:ROI_02210 or ert:EUR_27920.
- 2-Isopropylmalate ⇌ 2-Isopropylmaleate + H2O in the cytosol. Isopropylmalate Isomerase (EC 4.2.1.33), encoded by ert:EUR_16540 or ert:EUR_16530.
- 3-Isopropylmalate ⇌ H2O + 2-Isopropylmaleate in the cytosol. Isopropylmalate Isomerase (EC 4.2.1.33), encoded by ert:EUR_16540 or ert:EUR_16530.
- D-Citramalate ⇌ H2O + Citraconate in the cytosol. (R)-2-Methylmalate Hydro-Lyase (EC 4.2.1.35), encoded by ert:EUR_16540 or ert:EUR_16530.
- Citraconate + H2O ⇌ D-erythro-3-Methylmalate in the cytosol. 2-methylmaleate hydratase, encoded by ert:EUR_16540 or ert:EUR_16530.
- NAD + D-erythro-3-Methylmalate → NADH + CO2 + 2-Oxobutyrate in the cytosol. (2R,3S)-3-methylmalate:NAD+ oxidoreductase (EC 1.1.1.85), encoded by ert:EUR_14740.
- Pyruvate + H+ + 2-Oxobutyrate ⇌ CO2 + 2-Aceto-2-hydroxybutanoate in the cytosol. Acetolactate Synthase (EC 2.2.1.6), encoded by ere:EUBREC_2001 or ere:EUBREC_1876 or ert:EUR_22740 or ere:EUBREC_1251.
- 2-Aceto-2-hydroxybutanoate ⇌ (R)-3-Hydroxy-3-methyl-2-oxopentanoate in the cytosol. (S)-2-Aceto-2-hydroxybutanoate:NADP+ oxidoreductase (isomerizing) (EC 1.1.1.86, 5.4.99.3), encoded by ert:EUR_16580.
- 2,3-Dihydroxy-3-methylvalerate + NADP ⇌ NADPH + H+ + (R)-3-Hydroxy-3-methyl-2-oxopentanoate in the cytosol. (R)-2,3-Dihydroxy-3-methylpentanoate:NADP+ oxidoreductase (EC 1.1.1.86), encoded by ert:EUR_16580.
- NADP + 2,3-Dihydroxy-isovalerate ⇌ NADPH + H+ + 2-Oxo-3-hydroxyisovalerate in the cytosol. (R)-2,3-Dihydroxy-3-methylbutanoate:NADP+ oxidoreductase (EC 1.1.1.86), encoded by ert:EUR_16580.
- (2S)-2-hydroxy-2-methyl-3-oxobutanoate ⇌ 2-Oxo-3-hydroxyisovalerate in the cytosol. (S)-2-Acetolactate methylmutase (EC 1.1.1.86, 5.4.99.3), encoded by ert:EUR_16580.
- 2 Pyruvate + H+ → CO2 + (2S)-2-hydroxy-2-methyl-3-oxobutanoate in the cytosol. (S)-2-acetolactate pyruvate-lyase (carboxylating) (EC 2.2.1.6, 4.1.3.18), encoded by ere:EUBREC_2001 or ere:EUBREC_1876 or ert:EUR_22740 or ere:EUBREC_1251.
- (2S)-2-hydroxy-2-methyl-3-oxobutanoate + NADPH + H+ ⇌ (2R)-2,3-dihydroxy-3-methylbutanoate + NADP in the cytosol. (R)-2,3-Dihydroxy-3-methylbutanoate:NADP+ oxidoreductase (isomerizing) (EC 1.1.1.86), encoded by ert:EUR_16580.
- (2R)-2,3-dihydroxy-3-methylbutanoate → H2O + 3-Methyl-2-oxobutanoate in the cytosol. (R)-2,3-Dihydroxy-3-methylbutanoate hydro-lyase (EC 4.2.1.9), encoded by ere:EUBREC_1877.
- 2,3-Dihydroxy-3-methylvalerate → H2O + 3MOP in the cytosol. Dihydroxy-Acid Dehydratase (EC 4.2.1.9), encoded by ere:EUBREC_1877.
- L-Isoleucine + H2O + NAD ⇌ 3MOP + NADH + NH3 + H+ in the cytosol. L-Isoleucine:NAD+ oxidoreductase(deaminating) (EC 1.4.1.9), encoded by fpal:HYN49_09730.
- NAD + 3-Isopropylmalate ⇌ 2-isopropyl-3-oxosuccinate + NADH + H+ in the cytosol. (2R,3S)-3-isopropylmalate:NAD+ oxidoreductase (EC 1.1.1.85), encoded by ert:EUR_14740.

Genes: lrn:CMV25_06685, ere:EUBREC_1366, rim:ROI_02210, ert:EUR_27920, ert:EUR_16540, ert:EUR_16530, ert:EUR_16580, ere:EUBREC_2001, ere:EUBREC_1876, ert:EUR_22740, ere:EUBREC_1251, ere:EUBREC_1877, fpal:HYN49_09730, ert:EUR_14740